One subsystem of KBase model GCF_000215745.1, a genome-scale metabolic model of Klebsiella aerogenes KCTC 2190: 6 reactions and 4 genes.
The model file names no subsystems; reactions are grouped by the subsystem or pathway that their identifiers have in BiGG, VMH, KEGG or MetaCyc, so a group may be only a fragment of its pathway.

1. galactarate hydro-lyase (5-dehydro-4-deoxy-D-glucarate-forming), EC 4.2.1.42
   D-Mucic acid -> H2O + 5-Dehydro-4-deoxy-D-glucarate  (cytosol)
   Genes: EAE_04105

2. 5-Dehydro-4-deoxy-D-glucarate tartronate-semialdehyde-lyase, EC 4.1.2.20
   5-Dehydro-4-deoxy-D-glucarate <-> Pyruvate + Tartronate semialdehyde  (cytosol)
   Genes: EAE_04100

3. rxn02346, EC 4.1.2.20
   Pyruvate + Tartronate semialdehyde <-> 2-Dehydro-3-deoxy-D-glucarate  (cytosol)
   Genes: EAE_04100

4. D-glucarate hydro-lyase, EC 4.2.1.40
   D-Glucarate -> H2O + 2-Dehydro-3-deoxy-D-glucarate  (cytosol)
   Genes: EAE_01985

5. L-ascorbate 6-phosphate lactonase, EC 3.1.1.-
   H2O + L-Ascorbate 6-phosphate -> 3-keto-L-gulonate-6-phosphate  (cytosol)
   Genes: EAE_09395

6. D-Glucarate hydro-lyase, EC 4.2.1.40
   D-Glucarate -> H2O + 5-Dehydro-4-deoxy-D-glucarate  (cytosol)
   Genes: EAE_01985

Subsystem: Ascorbate and aldarate metabolism